Cardiolipin Biosynthesis CL(i-12:0/i-22:0/i-17:0/i-22:0) (SMP0054507, PW055415)

Organism: Homo sapiens
Category: Disease

Steps
1. NADH + Dihydroxyacetone phosphate + Hydrogen Ion => NAD + Glycerol 3-phosphate; enzyme: Glycerol-3-phosphate dehydrogenase [NAD(+)], cytoplasmic (GPD1)
2. Isododecanoyl-CoA + Glycerol 3-phosphate => Coenzyme A + LPA(i-12:0/0:0); enzyme: Glycerol-3-phosphate acyltransferase 1, mitochondrial (GPAM)
3. LPA(i-12:0/0:0) + Isodocosanoyl-CoA => Coenzyme A + PA(i-12:0/i-22:0); enzyme: 1-acyl-sn-glycerol-3-phosphate acyltransferase epsilon (AGPAT5)
4. PA(i-12:0/i-22:0) + Cytidine triphosphate => CDP-DG(i-12:0/i-22:0) + Pyrophosphate; enzyme: Phosphatidate cytidylyltransferase 2 (CDS2); EC 2.7.7.41
5. CDP-DG(i-12:0/i-22:0) + Glycerol 3-phosphate => Cytidine monophosphate + PGP(i-12:0/i-22:0); enzyme: CDP-diacylglycerol--glycerol-3-phosphate 3-phosphatidyltransferase, mitochondrial (PGS1); EC 2.7.8.5
6. Water + PGP(i-12:0/i-22:0) => PG(i-12:0/i-22:0) + Phosphate; enzyme: Phosphatidylglycerophosphatase and protein-tyrosine phosphatase 1 (PTPMT1)
7. PG(i-12:0/i-22:0) + CDP-DG(i-17:0/i-22:0) => Cytidine monophosphate + CL(i-12:0/i-22:0/i-17:0/i-22:0); enzyme: Cardiolipin synthase (CRLS1)

Linked pathways
Glycolysis via Dihydroxyacetone phosphate

Proteins
Phosphatidate cytidylyltransferase 2 (CDS2, O95674); Cardiolipin synthase (CRLS1, Q9UJA2); CDP-diacylglycerol--glycerol-3-phosphate 3-phosphatidyltransferase, mitochondrial (PGS1, Q32NB8); Glycerol-3-phosphate acyltransferase 1, mitochondrial (GPAM, Q9HCL2); Glycerol-3-phosphate dehydrogenase [NAD(+)], cytoplasmic (GPD1, P21695); Phosphatidylglycerophosphatase and protein-tyrosine phosphatase 1 (PTPMT1, Q8WUK0); 1-acyl-sn-glycerol-3-phosphate acyltransferase epsilon (AGPAT5, Q9NUQ2)

Metabolites
CDP-DG(i-12:0/i-22:0); CDP-DG(i-17:0/i-22:0); CL(i-12:0/i-22:0/i-17:0/i-22:0); Coenzyme A; Cytidine monophosphate; Cytidine triphosphate; Dihydroxyacetone phosphate; Glycerol 3-phosphate; Hydrogen Ion; Isodocosanoyl-CoA; Isododecanoyl-CoA; LPA(i-12:0/0:0); NAD; NADH; PA(i-12:0/i-22:0); PG(i-12:0/i-22:0); PGP(i-12:0/i-22:0); Phosphate; Pyrophosphate; Water

Description
Cardiolipin (CL) is an important component of the inner mitochondrial membrane where it constitutes about 20% of the total lipid composition. It is essential for the optimal function of numerous enzymes that are involved in mitochondrial energy metabolism. (Wikipedia) Cardiolipin biosynthesis occurs mainly in the mitochondria, but there also exists an alternative synthesis route for CDP-diacylglycerol that takes place in the endoplasmic reticulum. This second route may supplement this pathway. All membrane-localized enzymes are coloured dark green in the image. First, dihydroxyacetone phosphate (or glycerone phosphate) from glycolysis is used by the cytosolic enzyme glycerol-3-phosphate dehydrogenase [NAD(+)] to synthesize sn-glycerol 3-phosphate. Second, the mitochondrial outer membrane enzyme glycerol-3-phosphate acyltransferase esterifies an acyl-group to the sn-1 position of sn-glycerol 3-phosphate to form 1-acyl-sn-glycerol 3-phosphate (lysophosphatidic acid or LPA). Third, the enzyme 1-acyl-sn-glycerol-3-phosphate acyltransferase converts LPA into phosphatidic acid (PA or 1,2-diacyl-sn-glycerol 3-phosphate) by esterifying an acyl-group to the sn-2 position of the glycerol backbone. PA is then transferred to the inner mitochondrial membrane to continue cardiolipin synthesis. Fourth, magnesium-dependent phosphatidate cytidylyltransferase catalyzes the conversion of PA into CDP-diacylglycerol. Fifth, CDP-diacylglycerol--glycerol-3-phosphate 3-phosphatidyltransferase synthesizes phosphatidylglycerophosphate (PGP). Sixth, phosphatidylglycerophosphatase and protein-tyrosine phosphatase dephosphorylates PGP to form phosphatidylglycerol (PG). Last, cardiolipin synthase catalyzes the synthesis of cardiolipin by transferring a phosphatidyl group from a second CDP-diacylglycerol to PG. It requires a divalent metal cation cofactor. Newly synthesized cardiolipins undergo remodeling, a process carried out by the enzyme tafazzin. A mutated tafazzin gene disrupts this post-synthetic remodeling and causes Barth syndrome (BTHS), an X-linked human disease (PMID: 16973164). BTHS patients seem to lack acyl specificity and consequently, many potential cardiolipin species can exist (PMID: 16226238).

References
PMID 16678169, PMID 21173190, PMID 22409430, PMID 18238778, PMID 16460752, PMID 24549054, PMID 7772607, PMID 14702039, PMID 17974005